One subsystem of 1527607.0 (lanl/friendlyNets), a genome-scale metabolic model of Oryzisolibacter propanilivorax: 6 reactions and 3 genes.
The model file names no subsystems; reactions are grouped by the subsystem or pathway that their identifiers have in BiGG, VMH, KEGG or MetaCyc, so a group may be only a fragment of its pathway.

- 2-Octaprenyl-3-methyl-5-hydroxy-6-methoxy-1,4-benzoquinol + S-Adenosyl-L-methionine <-> S-Adenosyl-homocysteine + H+ + Ubiquinol-8 in the cytosol. 5-demethylubiquinone-8 methyltransferase (EC 2.1.1.64), encoded by SDM36155.1.
- 2-Octaprenyl-6-methoxy-1,4-benzoquinol + S-Adenosyl-L-methionine <-> 2-Octaprenyl3-methyl-6-methoxy- 1,4-benzoquinol + S-Adenosyl-homocysteine + H+ in the cytosol. 2-Octaprenyl-6-methoxy-benzoquinol methylase (EC 2.1.1.201), encoded by SDM21147.1.
- O2 + 2-Octaprenyl3-methyl-6-methoxy- 1,4-benzoquinol + A(H2) -> H2O + 2-Octaprenyl-3-methyl-5-hydroxy-6-methoxy-1,4-benzoquinone + an oxidized electron carrier in the cytosol. 2-octaprenyl-3-methyl-6-methoxy-1,4-benzoquinol hydroxylase (EC 1.14.-.-, 1.14.99.60), no gene assigned.
- H2O + GTP -> Formate + H+ + 7,8-Dihydroneopterin 3'-triphosphate in the cytosol. GTP 7,8-8,9-dihydrolase (EC 3.5.4.16), encoded by SDM20940.1.
- 1-4-Dihydroxy-2-naphthoate + Farnesylfarnesylgeraniol -> CO2 + PPi + 2-Demethylmenaquinol 8 in the cytosol. 1,4-dihydroxy-2-naphthoate octaprenyltransferase (EC 2.5.1.74), no gene assigned.
- NADPH + O2 + H+ + 2-Octaprenyl-6-methoxyphenol -> H2O + NADP + 2-Octaprenyl-6-methoxy-1,4-benzoquinol in the cytosol. 2-OCTAPRENYL-6-METHOXYPHENOL-HYDROX-RXN (EC 1.14.13.-), no gene assigned.

Subsystem: superpathway of chorismate metabolism